A KEGG organism pathway
Organism: Corynebacterium pseudotuberculosis 258 (Prokaryotes > Bacteria > Actinomycetota > Corynebacterium)
The steps and any description are KEGG's general ones. This genome's genes are matched to them by orthology.

## Genes
secY (CP258_02090): preprotein translocase subunit SecY [K03076]
secE (CP258_01640): preprotein translocase subunit SecE [K03073]
secG (CP258_05725): preprotein translocase subunit SecG [K03075]
secD (CP258_06070): protein translocase subunit SecD [K03072]
secF (CP258_06065): protein translocase subunit SecF [K03074]
yajC (CP258_06075): preprotein translocase subunit YajC [K03210]
yidC (CP258_10380): membrane protein insertase YidC [K03217]
yidC (CP258_10860): membrane protein insertase YidC [K03217]
secA (CP258_02765): preprotein translocase subunit SecA [K03070; EC 7.4.2.8]
secA2 (CP258_05190): accessory Sec system translocase SecA2 [K03070; EC 7.4.2.8]
CP258_06875: signal recognition particle protein [K03106; EC 3.6.5.4]
ffs (CP258_00835): signal recognition particle sRNA small type [K01983]
ftsY (CP258_06890): signal recognition particle-docking protein FtsY [K03110]
tatA (CP258_05365): twin-arginine translocase TatA/TatE family subunit [K03116]
tatB (CP258_04140): Sec-independent protein translocase subunit TatB [K03117]
tatC (CP258_05360): twin-arginine translocase subunit TatC [K03118]
lepB (CP258_06830): signal peptidase I [K03100; EC 3.4.21.89]
lspA (CP258_07135): signal peptidase II [K03101; EC 3.4.23.36]

This pathway is Protein export - Corynebacterium pseudotuberculosis 258.
KEGG pathway coe03060
Class: Genetic Information Processing > Folding, sorting and degradation
